Cardiolipin Biosynthesis CL(8:0/18:2(9Z,11Z)/19:0/a-25:0) (SMP0323659)

Organism: Mus musculus
Category: Metabolite Pathway / Metabolic

Summary
Cardiolipin (CL) is an important component of the inner mitochondrial membrane where it constitutes about 20% of the total lipid composition. It is essential for the optimal function of numerous enzymes that are involved in mitochondrial energy metabolism (Wikipedia). Cardiolipin biosynthesis occurs mainly in the mitochondria, but there also exists an alternative synthesis route for CDP-diacylglycerol that takes place in the endoplasmic reticulum. This second route may supplement this pathway. All membrane-localized enzymes are coloured dark green in the image. First, dihydroxyacetone phosphate (or glycerone phosphate) from glycolysis is used by the cytosolic enzyme glycerol-3-phosphate dehydrogenase [NAD(+)] to synthesize sn-glycerol 3-phosphate. Second, the mitochondrial outer membrane enzyme glycerol-3-phosphate acyltransferase esterifies an acyl-group to the sn-1 position of sn-glycerol 3-phosphate to form 1-acyl-sn-glycerol 3-phosphate (lysophosphatidic acid or LPA). Third, the enzyme 1-acyl-sn-glycerol-3-phosphate acyltransferase converts LPA into phosphatidic acid (PA or 1,2-diacyl-sn-glycerol 3-phosphate) by esterifying an acyl-group to the sn-2 position of the glycerol backbone. PA is then transferred to the inner mitochondrial membrane to continue cardiolipin synthesis. Fourth, magnesium-dependent phosphatidate cytidylyltransferase catalyzes the conversion of PA into CDP-diacylglycerol. Fifth, CDP-diacylglycerol--glycerol-3-phosphate 3-phosphatidyltransferase synthesizes phosphatidylglycerophosphate (PGP). Sixth, phosphatidylglycerophosphatase and protein-tyrosine phosphatase dephosphorylates PGP to form phosphatidylglycerol (PG). Last, cardiolipin synthase catalyzes the synthesis of cardiolipin by transferring a phosphatidyl group from a second CDP-diacylglycerol to PG. It requires a divalent metal cation cofactor.

References
PMID 3027100, PMID 3755721, PMID 3015943, PMID 1721057, PMID 16682971, PMID 16141072